Cholesterol metabolism in Bifidobacterium breve DPC 6330
Subsystem of AGORA2 Bifidobacterium breve DPC 6330, a genome-scale metabolic model of Bifidobacterium breve DPC 6330, version 2.01. It holds 3 reactions and 1 gene.

reaction | equation | compartment | EC | gene rule | PMID
Dimethylallyltranstransferase | Dimethylallyl diphosphate + Isopentenyl diphosphate → Geranyl diphosphate + Diphosphate | cytosol | 2.5.1.1 | unknown genes and ISE_RS0102495 | -
Geranyltranstransferase | Geranyl diphosphate + Isopentenyl diphosphate → Farnesyl diphosphate + Diphosphate | cytosol | 2.5.1.10 | ISE_RS0102495 and unknown genes | -
Farnesyltranstransferase | Farnesyl diphosphate + Isopentenyl diphosphate → 2-trans,6-trans,10-trans-geranylgeranyl diphosphate(3-) + Diphosphate | cytosol | 2.5.1.29 | ISE_RS0102495 | -